Pelagibacter_ubique_HTCC1062_SEED_model (yw595/SEED): genome-scale metabolic model of Candidatus Pelagibacter ubique HTCC1062
File Seed335992.3.xml in the GitHub repository yw595/SEED.

The model has 822 reactions, 883 metabolites and 516 genes. Metabolites by compartment: cytosol 810, extracellular 73.

Subsystems (reactions, genes):
- Reactions with no subsystem: 409, 171
- Exchange and demand reactions: 37, 0
- Fatty Acid Biosynthesis FASII: 32, 13
- Methionine Biosynthesis: 17, 15
- pyrimidine conversions: 14, 7
- TCA Cycle: 14, 14
- Folate Biosynthesis: 13, 12
- Branched-Chain Amino Acid Biosynthesis: 13, 10
- De Novo Purine Biosynthesis: 11, 13
- KDO2-Lipid A biosynthesis: 11, 10
- Arginine Biosynthesis: 9, 8
- Tryptophan synthesis: 9, 8
- Purine conversions: 9, 8
- Mevalonate Branch of Isoprenoid Biosynthesis: 9, 6
- Coenzyme A Biosynthesis: 9, 7
- Histidine Biosynthesis: 8, 9
- n-Phenylalkanoic acid degradation: 8, 2
- Riboflavin, FMN and FAD metabolism: 8, 5
- Common Pathway For Synthesis of Aromatic Compounds (DAHP synthase to chorismate): 7, 7
- Heme and Siroheme Biosynthesis: 7, 6
- Ubiquinone Biosynthesis: 6, 6
- Methylcitrate cycle: 6, 5
- Polyamine Metabolism: 6, 4
- Lysine Biosynthesis DAP Pathway: 6, 6
- Glycolysis and Gluconeogenesis: 5, 5
- Pterin biosynthesis: 5, 2
- Pyridoxin (Vitamin B6) Biosynthesis: 5, 4
- NAD and NADP cofactor biosynthesis global: 5, 5
- Phenylalanine and Tyrosine Branches from Chorismate: 5, 2
- Pentose phosphate pathway: 4, 5
- Isoleucine degradation: 4, 4
- Threonine and Homoserine Biosynthesis: 4, 5
- Methylglyoxal Metabolism: 4, 4
- Proline Synthesis: 4, 3
- Formaldehyde assimilation: Ribulose monophosphate pathway: 4, 3
- MLST: 4, 3
- Thiamin biosynthesis: 4, 3
- Inositol catabolism: 3, 2
- Acetyl-CoA fermentation to Butyrate: 3, 3
- Sialic Acid Metabolism: 3, 3
- Pyruvate metabolism II: acetyl-CoA, acetogenesis from pyruvate: 3, 6
- Valine degradation: 3, 4
- Isoprenoid Biosynthesis: 3, 2
- Glycine cleavage system: 3, 4
- Glutamine, Glutamate, Aspartate and Asparagine Biosynthesis: 3, 6
- Macromolecule biosynthesis: 3, 98
- Carotenoids: 2, 2
- Inorganic Sulfur Assimilation: 2, 3
- LOS core oligosaccharide biosynthesis: 2, 2
- Pyruvate metabolism I: anaplerotic reactions, PEP: 2, 2
- Mannose Metabolism: 2, 2
- Fermentations: Mixed acid: 2, 3
- Biotin biosynthesis: 2, 2
- Choline and Betaine Uptake and Betaine Biosynthesis: 2, 1
- Glycerol and Glycerol-3-phosphate Uptake and Utilization: 2, 1
- Glutathione synthesis: 2, 2
- Glycerolipid and Glycerophospholipid Metabolism in Bacteria: 2, 6
- dTDP-rhamnose synthesis: 2, 2
- Threonine degradation: 1, 1
- Teichoic and lipoteichoic acids biosynthesis: 1, 1
- Chitin and N-acetylglucosamine utilization: 1, 1
- Alanine biosynthesis: 1, 1
- Methicillin resistance in Staphylococci: 1, 1
- D-ribose utilization: 1, 1
- Nudix proteins (nucleoside triphosphate hydrolases): 1, 1
- Butanol Biosynthesis: 1, 2
- Serine Biosynthesis: 1, 2
- N-linked Glycosylation in Bacteria: 1, 5
- Protein Acetylation and Deacetylation in Bacteria: 1, 1
- Di-Inositol-Phosphate biosynthesis: 1, 1
- Sucrose Metabolism: 1, 1
- Pyruvate Alanine Serine Interconversions: 1, 1
- Leucine Degradation and HMG-CoA Metabolism: 1, 1
- Phenylalanine synthesis: 1, 2
- Catechol branch of beta-ketoadipate pathway: 1, 1
- One-carbon metabolism by tetrahydropterines: 1, 1
- D-Galacturonate Utilization: 1, 1
- Sucrose utilization: 1, 1
- Calvin-Benson cycle: 1, 1
- Coenzyme B12 biosynthesis: 1, 2
- Serine-glyoxylate cycle: 1, 2
- Propanediol utilization: 1, 1
- Glyoxylate bypass: 1, 1
- Menaquinone and Phylloquinone Biosynthesis: 1, 1
- Lipid A-Ara4N pathway ( Polymyxin resistance ): 1, 1
- Respiratory dehydrogenases 1: 1, 1
- tRNA processing: 1, 3
- Glu-tRNA(Gln) transamidation: 1, 1
- Glycolate, glyoxylate interconversions: 1, 2
- D-galactarate, D-glucarate and D-glycerate catabolism: 1, 2
- Terminal cytochrome C oxidases: 1, 3
- Chorismate Synthesis: 1, 1
- tRNA modification Archaea Henri: 1, 1
- Glyoxylate Synthesis: 1, 1

Biomass reaction Biomass: 34.7965 H2O + 40.1701 ATP + 0.00483991 NAD + 0.00483991 NADP + 0.00483991 CoA + 0.00483991 FAD + 0.00483991 Pyridoxal phosphate + 0.00483991 S-Adenosyl-L-methionine + 0.256013 L-Glutamate + 0.00483991 Mn2+ + 0.595803 Glycine + 0.00483991 Zn2+ + 0.500058 L-Alanine + 0.209101 GTP + 0.333546 L-Lysine + 0.234679 L-Aspartate + 0.00483991 GSH + 0.00483991 Sulfate + 0.288275 L-Arginine + 0.129877 CTP + 0.256013 L-Glutamine + 0.209702 L-Serine + 0.00483991 TPP + 0.00483991 Cu2+ + 0.149341 L-Methionine + 0.140267 UTP + 0.00483991 Ca2+ + 0.0551573 L-Tryptophan + 0.180562 L-Phenylalanine + 0.134251 L-Tyrosine + 0.0889802 L-Cysteine + 0.00483991 Tetrahydrofolate + 0.00483991 Cl- + 0.438657 L-Leucine + 0.0165226 dATP + 0.00483991 Putrescine + 0.0926226 L-Histidine + 0.215426 L-Proline + 0.234679 L-Asparagine + 0.00483991 Co2+ + 0.411598 L-Valine + 0.246647 L-Threonine + 0.00483991 10-Formyltetrahydrofolate + 0.00483991 K+ + 0.00483991 Riboflavin + 0.00697474 dGTP + 0.00483991 Mg_Mg + 0.00483991 Spermidine + 0.282551 L-Isoleucine + 0.00483991 5-Methyltetrahydrofolate + 0.00697474 dCTP + 0.0165226 TTP + 0.0290879 Bactoprenyl diphosphate + 0.00483991 Fe2+ + 0.00483991 fe3 + 0.00483991 ACP + 0.0290879 core oligosaccharide lipid A + 0.020852 phosphatidylethanolamine dioctadecanoyl + 0.020852 Phosphatidylglycerol dioctadecanoyl + 0.00483991 Ubiquinone-8 + 0.0290879 Peptidoglycan polymer (n subunits) + 0.020852 Diisoheptadecanoylphosphatidylethanolamine + 0.020852 Dianteisoheptadecanoylphosphatidylethanolamine + 0.020852 Diisoheptadecanoylphosphatidylglycerol + 0.020852 Dianteisoheptadecanoylphosphatidylglycerol + Protein biosynthesis + DNA replication + RNA transcription => 40 ADP + 39.9952 Phosphate + 0.602388 PPi + 40 H+ + Biomass + 0.00483991 apo-ACP + 0.0290879 Peptidoglycan polymer (n-1 subunits)